One subsystem of AGORA2 Salmonella enterica enterica sv Typhimurium LT2, a genome-scale metabolic model of Salmonella enterica enterica sv Typhimurium LT2, version 2.01: 21 reactions and 33 genes.

reaction | equation | compartment | EC | gene rule | PMID
aconitase (half-reaction A, Citrate hydro-lyase) | Citrate <-> cis-Aconitate + H2O | cytosol | 4.2.1.3 | 99287.1.peg.156 or 99287.1.peg.1658 | -
aconitase (half-reaction B, Isocitrate hydro-lyase) | cis-Aconitate + H2O <-> Isocitrate | cytosol | 4.2.1.3 | 99287.1.peg.156 or 99287.1.peg.1658 | -
Isocitrate Dehydrogenase (NADP) | Isocitrate + NADP+ -> 2-Oxoglutarate + CO2 + NADPH | cytosol | 1.1.1.42 | 99287.12.1309_7.peg | -
2-oxoglutarate dehydrogenase | 2-Oxoglutarate + H+ + Thiamine diphosphate -> 3-Carboxy-1-hydroxypropyl-ThPP + CO2 | cytosol | 1.2.4.2 | 99287.12.164_13.peg or 99287.12.768_11.peg or 99287.12.769_12.peg | -
3-Carboxy-1-hydroxypropyl-ThPP:lipoamide | 3-Carboxy-1-hydroxypropyl-ThPP + lipoamide <-> S-Succinyldihydrolipoamide + Thiamine diphosphate | cytosol | 1.2.4.2 | 99287.12.164_13.peg or 99287.12.768_11.peg or 99287.12.769_12.peg | -
Isocitrate lyase | Isocitrate -> glyoxylate + Succinate | cytosol | 4.1.3.1 | 99287.12.4396_41.peg | -
succinate dehydrogenase | FAD + Succinate -> FADH2 + Fumarate | cytosol | - | - | -
fumarate reductase | Fumarate + Menaquinol 8 -> Menaquinone 8 + Succinate | cytosol | 1.3.99.1 | 99287.12.4567_26.peg or 99287.12.4568_24.peg | -
succinate dehydrogenase (irreversible) (menaquinone8) | Menaquinone 8 + Succinate -> Fumarate + Menaquinol 8 | cytosol | - | 99287.12.764_29.peg or 99287.12.765_33.peg | -
fumarate reductase | 2-Demethylmenaquinol 8 + Fumarate -> 2-Demethylmenaquinone 8 + Succinate | cytosol | 1.3.99.1 | 99287.12.4567_26.peg or 99287.12.4568_24.peg | -
succinate dehydrogenase (irreversible) | Ubiquinone-8 + Succinate -> Fumarate + Ubiquinol-8 | cytosol | 1.3.5.2 | 99287.12.764_29.peg or 99287.12.765_33.peg | -
fumarate reductase | Fumarate + Ubiquinol-8 -> Ubiquinone-8 + Succinate | cytosol | 1.3.99.1 | - | -
succinyl-CoA synthetase (ADP-forming) | ATP + CoA + Succinate <-> ADP + phosphate + Succinyl-CoA | cytosol | 6.2.1.5 | 99287.12.770_21.peg or 99287.12.771_20.peg | -
succinyl-CoA:enzyme N6-(dihydrolipoyl)lysine S-succinyltransferase, irreversible | dihydrolipoamide + Succinyl-CoA -> S-Succinyldihydrolipoamide + CoA | cytosol | - | 99287.12.164_13.peg or 99287.12.768_11.peg or 99287.12.769_12.peg | -
Fumarase | Fumarate + H2O <-> L-malate | cytosol | 4.2.1.2 | 99287.12.1550_34.peg or 99287.12.1551_36.peg or 99287.12.4522_35.peg or 99287.12.4551_36.peg | -
Malate Dehydrogenase | L-malate + NAD+ <-> H+ + NADH + Oxaloacetate | cytosol | 1.1.1.299, 1.1.1.37 | 99287.12.3264_38.peg or 99287.12.3560_38.peg | -
Oxaloacetate synthase, reversible | Citrate + CoA + H+ <-> Acetyl-CoA + H2O + Oxaloacetate | cytosol | 2.3.3.1, 2.3.3.3, 4.1.3.7 | 99287.12.762.peg | -
phosphoenolpyruvate carboxykinase | ATP + Oxaloacetate -> ADP + CO2 + Phosphoenolpyruvate | cytosol | 4.1.1.49 | 99287.12.3699_20.peg | -
malic enzyme (NAD) | L-malate + NAD+ -> CO2 + NADH + Pyruvate | cytosol | 1.1.1.38 | 99287.1.peg.1515 | -
Citrate Lyase | Citrate -> Acetate + Oxaloacetate | cytosol | 4.1.3.6 | (99287.1.peg.601 and 99287.1.peg.602 and 99287.1.peg.603) or (99287.1.peg.61 and 99287.1.peg.62) | -
succinate dehyrdogenase | FADH2 + Ubiquinone-8 <-> FAD + Ubiquinol-8 | cytosol | 1.3.99.1 | (99287.1.peg.4179 and 99287.1.peg.4180) or (99287.1.peg.705 and 99287.1.peg.706 and 99287.1.peg.707 and 99287.1.peg.708) | -

Genes: 99287.12.164_13.peg, 99287.12.768_11.peg, 99287.12.769_12.peg, 99287.1.peg.156, 99287.1.peg.1658, 99287.1.peg.601, 99287.1.peg.602, 99287.1.peg.603, 99287.1.peg.61, 99287.1.peg.62, 99287.12.4567_26.peg, 99287.12.4568_24.peg, 99287.12.1550_34.peg, 99287.12.1551_36.peg, 99287.12.4522_35.peg, 99287.12.4551_36.peg, 99287.12.1309_7.peg, 99287.12.4396_41.peg, 99287.12.3264_38.peg, 99287.12.3560_38.peg, 99287.1.peg.1515, 99287.12.762.peg, 99287.12.3699_20.peg, 99287.1.peg.4179, 99287.1.peg.4180, 99287.1.peg.705, 99287.1.peg.706, 99287.1.peg.707, 99287.1.peg.708, 99287.12.764_29.peg, 99287.12.765_33.peg, 99287.12.770_21.peg, 99287.12.771_20.peg

Subsystem: Citric acid cycle